Generic genome-scale metabolic model of Homo sapiens (QuantitativeBiology/ai-hackathon-humangem): N-glycan metabolism
Organism: Homo sapiens
95 reactions and 69 genes.

1. Alpha-Mannosidase, EC 3.2.1.24
   (alpha-D-mannosyl)2-beta-D-mannosyl-N-acetylglucosamine + 2 H2O → beta-1,4-mannose-N-acetylglucosamine + 2 mannose  (cytosol)
   Genes: MAN2C1

2. Endo-Beta-N-Acetylglucosaminidase, EC 3.2.1.96
   de-Fuc form of PA6 (wo peptide linkage) + H2O → de-Fuc, GlcNAc removed PA6 (wo peptide linkage) + N-acetylglucosamine  (cytosol)
   Genes: ENGASE
   Evidence: PMID 12114544

3. Sialidase, EC 3.2.1.18
   de-Fuc, GlcNAc removed PA6 (wo peptide linkage) + 2 H2O → l2n2m2mn + 2 N-acetylneuraminate  (cytosol)
   Genes: NEU2 or NEU4
   Evidence: PMID 10191093

4. Endo-Beta-N-Acetylglucosaminidase, EC 3.2.1.96
   H2O + n2m2nm → n2m2nmn + N-acetylglucosamine  (cytosol)
   Genes: ENGASE
   Evidence: PMID 12114544

5. Endomannosidase (Glc1Man-Producing), Golgi Apparatus
   (alpha-D-Glucosyl)-(alpha-D-mannosyl)8-beta-D-mannosyl-diacetylchitobiosyl-L-asparagine (protein) + H2O → (alpha-D-mannosyl)7-beta-D-mannosyl-diacetylchitobiosyl-L-asparagine, isoform A (protein) + Glucose-1,3-Mannose Oligosaccharide  (Golgi apparatus)
   Evidence: PMID 11007802, 12770767

6. mannosyl-oligosaccharide 1,2-alpha-mannosidase, EC 3.2.1.113
   (alpha-D-mannosyl)7-beta-D-mannosyl-diacetylchitobiosyl-L-asparagine, isoform A (protein) + H2O → (alpha-D-mannosyl)6-beta-D-mannosyl-diacetylchitobiosyl-L-asparagine (protein) (A) + mannose  (Golgi apparatus)
   Genes: MAN1A1 or MAN1C1 or MAN1B1 or MAN1A2

7. mannosyl-oligosaccharide 1,2-alpha-mannosidase, EC 3.2.1.113
   (alpha-D-mannosyl)6-beta-D-mannosyl-diacetylchitobiosyl-L-asparagine (protein) (A) + H2O → (alpha-D-mannosyl)5-beta-D-mannosyl-diacetylchitobiosyl-L-asparagine (protein) (C) + mannose  (Golgi apparatus)
   Genes: MAN1A1 or MAN1C1 or MAN1B1 or MAN1A2

8. mannosyl-oligosaccharide 1,2-alpha-mannosidase, EC 3.2.1.113
   (alpha-D-mannosyl)5-beta-D-mannosyl-diacetylchitobiosyl-L-asparagine (protein) (C) + H2O → (alpha-D-mannosyl)4-beta-D-mannosyl-diacetylchitobiosyl-L-asparagine (protein) + mannose  (Golgi apparatus)
   Genes: MAN1A1 or MAN1C1 or MAN1B1 or MAN1A2

9. alpha-1,3-mannosyl-glycoprotein 2-beta-N-acetylglucosaminyltransferase, EC 2.4.1.101
   (alpha-D-mannosyl)4-beta-D-mannosyl-diacetylchitobiosyl-L-asparagine (protein) + UDP-N-acetylglucosamine → H+ + nm4masn + UDP  (Golgi apparatus)
   Genes: MGAT1

10. mannosyl-oligosaccharide 1,3-1,6-alpha-mannosidase (nm4masn), EC 3.2.1.114
   2 H2O + nm4masn → 2 mannose + nm2masn  (Golgi apparatus)
   Genes: MAN2A1 or MAN2A2

11. alpha-1,6-mannosyl-glycoprotein 2-beta-N-acetylglucosaminyltransferase (nm2masn), EC 2.4.1.143
   nm2masn + UDP-N-acetylglucosamine → H+ + n2m2masn + UDP  (Golgi apparatus)
   Genes: MGAT2

12. beta-1,4-mannosyl-glycoprotein 4-beta-N-acetylglucosaminyltransferase (n2m2masn), EC 2.4.1.144
   n2m2masn + UDP-N-acetylglucosamine → H+ + n2m2nmasn + UDP  (Golgi apparatus)
   Genes: MGAT3

13. n2m2masn to G00020 conversion, EC 2.4.1.145
   n2m2masn + UDP-N-acetylglucosamine → G00020 + H+ + UDP  (Golgi apparatus)
   Genes: MGAT4A or MGAT4B or MGAT4C

14. alpha-1,6-mannosylglycoprotein 6-beta-N-acetylglucosaminyltransferase (G00020), EC 2.4.1.155
   G00020 + UDP-N-acetylglucosamine → G00021 + H+ + UDP  (Golgi apparatus)
   Genes: MGAT5

15. MGAT4 (G00021), EC 2.4.1.201
   G00021 + UDP-N-acetylglucosamine → G00022 + H+ + UDP  (Golgi apparatus)
   Genes: MGAT4C
   Evidence: PMID 10570912

16. fucosyltransferase (GDP-L-fucose), EC 2.4.1.68
   GDP-L-fucose + n2m2masn → fn2m2masn + GDP + H+  (Golgi apparatus)
   Genes: FUT8

17. beta-N-acetylglucosaminylglycopeptide beta-1,4-galactosyltransferase (fn2m2masn), EC 2.4.1.38
   fn2m2masn + 2 UDP-galactose → 2 H+ + l2fn2m2masn + 2 UDP  (Golgi apparatus)
   Genes: B4GALT1 or B4GALT2 or B4GALT5 or B4GALT3

18. beta-galactoside alpha-(2,6)-sialyltransferase (CMP-N-acetylneuraminate), EC 2.4.3.1
   2 CMP-N-acetylneuraminate + l2fn2m2masn → 2 CMP + 2 H+ + PA6  (Golgi apparatus)
   Genes: ST6GAL1 or ST6GAL2

19. n2m2masn to n3m2masn conversion, EC 2.4.1.145
   n2m2masn + UDP-N-acetylglucosamine → H+ + n3m2masn + UDP  (Golgi apparatus)
   Genes: MGAT4A or MGAT4B or MGAT4C

20. alpha-1,6-mannosylglycoprotein 6-beta-N-acetylglucosaminyltransferase (n3m2masn), EC 2.4.1.155
   n3m2masn + UDP-N-acetylglucosamine → H+ + n4m2masn + UDP  (Golgi apparatus)
   Genes: MGAT5

21. n4m2masn to n5m2masn conversion
   n4m2masn + UDP-N-acetylglucosamine → H+ + n5m2masn + UDP  (Golgi apparatus)

22. mannosyl-oligosaccharide 1,2-alpha-mannosidase, EC 3.2.1.113
   (alpha-D-mannosyl)7-beta-D-mannosyl-diacetylchitobiosyl-L-asparagine, isoform A (protein) + H2O → (alpha-D-mannosyl)6-beta-D-mannosyl-diacetylchitobiosyl-L-asparagine (protein) (C) + mannose  (Golgi apparatus)
   Genes: MAN1A1 or MAN1C1 or MAN1B1 or MAN1A2

23. mannosyl-oligosaccharide 1,2-alpha-mannosidase, EC 3.2.1.113
   (alpha-D-mannosyl)6-beta-D-mannosyl-diacetylchitobiosyl-L-asparagine (protein) (C) + H2O → (alpha-D-mannosyl)5-beta-D-mannosyl-diacetylchitobiosyl-L-asparagine (protein) (C) + mannose  (Golgi apparatus)
   Genes: MAN1A1 or MAN1C1 or MAN1B1 or MAN1A2

24. Endomannosidase (Glc2Man-Producing), Golgi Apparatus, EC 3.2.1.96
   (alpha-D-Glucosyl)2-(alpha-D-mannosyl)8-beta-D-mannosyl-diacetylchitobiosyl-L-asparagine (protein) + H2O → (alpha-D-mannosyl)7-beta-D-mannosyl-diacetylchitobiosyl-L-asparagine, isoform A (protein) + (2)[Glucose-1,3]-Mannose Oligosaccharide  (Golgi apparatus)
   Evidence: PMID 11007802, 12770767

25. Endomannosidase (Glc3Man-Producing), Golgi Apparatus, EC 3.2.1.96
   (alpha-D-Glucosyl)3-(alpha-D-mannosyl)8-beta-D-mannosyl-diacetylchitobiosyl-L-asparagine (protein) + H2O → (alpha-D-mannosyl)7-beta-D-mannosyl-diacetylchitobiosyl-L-asparagine, isoform A (protein) + Glucose-1,2-(2)[Glucose-1,3]-Mannose Oligosaccharide  (Golgi apparatus)
   Evidence: PMID 11007802, 12770767

26. Endomannosidase (M6Masnc-Producing), Golgi Apparatus, EC 3.2.1.96
   glucosyl-(alpha-D-mannosyl)7-beta-D-mannosyl-diacetylchitobiosyl-L-asparagine, isoform C (protein) + H2O → (alpha-D-mannosyl)6-beta-D-mannosyl-diacetylchitobiosyl-L-asparagine (protein) (C) + Glucose-1,3-Mannose Oligosaccharide  (Golgi apparatus)
   Evidence: PMID 11007802

27. Endomannosidase (M6Masnb2-Producing), Golgi Apparatus, EC 3.2.1.96
   glucosyl-(alpha-D-mannosyl)7-beta-D-mannosyl-diacetylchitobiosyl-L-asparagine, isoform B (protein) + H2O → (alpha-D-mannosyl)6-beta-D-mannosyl-diacetylchitobiosyl-L-asparagine (protein) (B2) + Glucose-1,3-Mannose Oligosaccharide  (Golgi apparatus)

28. mannosyl-oligosaccharide 1,2-alpha-mannosidase, EC 3.2.1.113
   (alpha-D-mannosyl)6-beta-D-mannosyl-diacetylchitobiosyl-L-asparagine (protein) (B2) + H2O → (alpha-D-mannosyl)5-beta-D-mannosyl-diacetylchitobiosyl-L-asparagine (protein) (B1) + mannose  (Golgi apparatus)
   Genes: MAN1A1 or MAN1C1 or MAN1B1 or MAN1A2

29. mannosyl-oligosaccharide 1,2-alpha-mannosidase, EC 3.2.1.113
   (alpha-D-mannosyl)5-beta-D-mannosyl-diacetylchitobiosyl-L-asparagine (protein) (B1) + H2O → (alpha-D-mannosyl)4-beta-D-mannosyl-diacetylchitobiosyl-L-asparagine (protein) + mannose  (Golgi apparatus)
   Genes: MAN1A1 or MAN1C1 or MAN1B1 or MAN1A2

30. mannosyl-oligosaccharide 1,2-alpha-mannosidase, EC 3.2.1.113
   (alpha-D-mannosyl)6-beta-D-mannosyl-diacetylchitobiosyl-L-asparagine (protein) (B2) + H2O → (alpha-D-mannosyl)5-beta-D-mannosyl-diacetylchitobiosyl-L-asparagine (protein) (B2) + mannose  (Golgi apparatus)
   Genes: MAN1A1 or MAN1C1 or MAN1B1 or MAN1A2

31. mannosyl-oligosaccharide 1,2-alpha-mannosidase, EC 3.2.1.113
   (alpha-D-mannosyl)5-beta-D-mannosyl-diacetylchitobiosyl-L-asparagine (protein) (B2) + H2O → (alpha-D-mannosyl)4-beta-D-mannosyl-diacetylchitobiosyl-L-asparagine (protein) + mannose  (Golgi apparatus)
   Genes: MAN1A1 or MAN1C1 or MAN1B1 or MAN1A2

32. Endomannosidase (M5Masnb1-Producing), Golgi Apparatus, EC 3.2.1.96
   glucosyl-(alpha-D-mannosyl)6-beta-D-mannosyl-diacetylchitobiosyl-L-asparagine (protein) + H2O → (alpha-D-mannosyl)5-beta-D-mannosyl-diacetylchitobiosyl-L-asparagine (protein) (B1) + Glucose-1,3-Mannose Oligosaccharide  (Golgi apparatus)

33. (2E,6E)-farnesyl diphosphate synthase (dimethylallyl-PP), EC 2.5.1.10
   dimethylallyl-PP + farnesyl-PP → PPi + trans,trans,cis-geranyl-geranyl-pp  (cytosol)
   Genes: GGPS1 or FDPS
   Evidence: PMID 9741684, 9054372

34. dehydrodolichyl diphosphate synthase subunit (isopentenyl-pPP), EC 2.5.1.87
   16 isopentenyl-pPP + trans,trans,cis-geranyl-geranyl-pp → dehydrodolichol-diphosphate + 16 PPi  (cytosol)
   Genes: DHDDS

35. dehydrodolichol-diphosphate hydrolysis
   dehydrodolichol-diphosphate + H2O → dehydrodolichol-phosphate + H+ + Pi  (cytosol)

36. dehydrodolichol-phosphate hydrolysis
   dehydrodolichol-phosphate + H2O → dehydrodolichol + Pi  (cytosol)

37. dehydrodolichol reduction
   dehydrodolichol + H+ + NADPH → dolichol + NADP+  (cytosol)

38. Dolichol Diffusion, Human (Uterus), EC 3.6.1.43
   dolichol [endoplasmic reticulum] ⇌ dolichol [cytosol]

39. CTP:dolichol O-phosphotransferase, EC 2.7.1.108
   CTP + dolichol → CDP + dolichyl-phosphate + H+  (cytosol)
   Genes: DOLK

40. UDPglucose:Dolichyl-Phosphate Beta-D-Glucosyltransferase (Liver), EC 2.4.1.117
   dolichyl-phosphate + UDP-glucose → dolichyl-D-glucosyl-phosphate + UDP  (cytosol)
   Genes: ALG5
   Evidence: PMID 8280060

41. Dolichyl Beta-D-Glucosyl Phosphate Flippase (Liver)
   dolichyl-D-glucosyl-phosphate [cytosol] → dolichyl-D-glucosyl-phosphate [endoplasmic reticulum]
   Evidence: PMID 12137737

42. ALG6 alpha-1,3-glucosyltransferase, EC 2.4.1.267
   dolichyl-D-glucosyl-phosphate + G00007 → dolichyl-phosphate + G10598 + H+  (endoplasmic reticulum)
   Genes: ALG6

43. ALG10 alpha-1,2-glucosyltransferase (dolichyl-phosphate), EC 2.4.1.256
   dolichyl-phosphate + H2O → dolichol + Pi  (endoplasmic reticulum)
   Genes: ALG10

44. UDPglucose:dolichyl-phosphate beta-D-glucosyltransferase, EC 2.4.1.117
   dolichyl-phosphate + UDP-glucose → dolichyl-D-glucosyl-phosphate + UDP  (endoplasmic reticulum)
   Genes: ALG5

45. ALG8 alpha-1,3-glucosyltransferase, EC 2.4.1.265
   dolichyl-D-glucosyl-phosphate + G10598 → dolichyl-phosphate + G10599 + H+  (endoplasmic reticulum)
   Genes: ALG8

46. dolichyl-D-glucosyl-phosphate to G00008 conversion, EC 2.4.1.256
   dolichyl-D-glucosyl-phosphate + G10599 → (Glc)3 (GlcNAc)2 (Man)9 (PP-Dol)1 + dolichyl-phosphate + H+  (endoplasmic reticulum)
   Genes: ALG10 or ALG10B or ALG8

47. dolichyl-diphosphooligosaccharide-protein glycotransferase (G00008), EC 2.4.99.18
   (Glc)3 (GlcNAc)2 (Man)9 (PP-Dol)1 + [protein]-L-asparagine → (alpha-D-Glucosyl)3-(alpha-D-mannosyl)8-beta-D-mannosyl-diacetylchitobiosyl-L-asparagine (protein) + dolichyl-diphosphate + H+  (endoplasmic reticulum)
   Genes: (RPN2 and DAD1 and STT3A and RPN1 and DDOST) or (TUSC3 and RPN2 and DAD1 and STT3B and RPN1 and DDOST)

48. mannosyl-oligosaccharide glucosidase, EC 3.2.1.106
   (alpha-D-Glucosyl)3-(alpha-D-mannosyl)8-beta-D-mannosyl-diacetylchitobiosyl-L-asparagine (protein) + H2O → (alpha-D-Glucosyl)2-(alpha-D-mannosyl)8-beta-D-mannosyl-diacetylchitobiosyl-L-asparagine (protein) + glucose  (endoplasmic reticulum)
   Genes: MOGS

49. glucosidase II alpha subunit, EC 3.2.1.84
   (alpha-D-Glucosyl)2-(alpha-D-mannosyl)8-beta-D-mannosyl-diacetylchitobiosyl-L-asparagine (protein) + H2O → (alpha-D-Glucosyl)-(alpha-D-mannosyl)8-beta-D-mannosyl-diacetylchitobiosyl-L-asparagine (protein) + glucose  (endoplasmic reticulum)
   Genes: GANAB

50. (alpha-D-Glucosyl)-(alpha-D... hydrolysis
   (alpha-D-Glucosyl)-(alpha-D-mannosyl)8-beta-D-mannosyl-diacetylchitobiosyl-L-asparagine (protein) + H2O → glucosyl-(alpha-D-mannosyl)7-beta-D-mannosyl-diacetylchitobiosyl-L-asparagine, isoform C (protein) + mannose  (endoplasmic reticulum)

51. mannosyl-oligosaccharide 1,2-alpha-mannosidase, EC 3.2.1.113
   glucosyl-(alpha-D-mannosyl)7-beta-D-mannosyl-diacetylchitobiosyl-L-asparagine, isoform C (protein) + H2O → glucosyl-(alpha-D-mannosyl)6-beta-D-mannosyl-diacetylchitobiosyl-L-asparagine (protein) + mannose  (endoplasmic reticulum)
   Genes: MAN1A1 or MAN1C1 or MAN1B1 or MAN1A2

52. mannosyl-oligosaccharide 1,2-alpha-mannosidase, EC 3.2.1.113
   (alpha-D-Glucosyl)-(alpha-D-mannosyl)8-beta-D-mannosyl-diacetylchitobiosyl-L-asparagine (protein) + H2O → glucosyl-(alpha-D-mannosyl)7-beta-D-mannosyl-diacetylchitobiosyl-L-asparagine, isoform B (protein) + mannose  (endoplasmic reticulum)
   Genes: MAN1A1 or MAN1C1 or MAN1B1 or MAN1A2

53. glucosyl-(alpha-D-mannosyl)7... hydrolysis
   glucosyl-(alpha-D-mannosyl)7-beta-D-mannosyl-diacetylchitobiosyl-L-asparagine, isoform B (protein) + H2O → glucosyl-(alpha-D-mannosyl)6-beta-D-mannosyl-diacetylchitobiosyl-L-asparagine (protein) + mannose  (endoplasmic reticulum)

54. (alpha-D-Glucosyl)-(alpha-D... hydrolysis
   (alpha-D-Glucosyl)-(alpha-D-mannosyl)8-beta-D-mannosyl-diacetylchitobiosyl-L-asparagine (protein) + H2O → (alpha-D-mannosyl)8-beta-D-mannosyl-diacetylchitobiosyl-L-asparagine (protein) + glucose  (endoplasmic reticulum)

55. mannosyl-oligosaccharide 1,2-alpha-mannosidase, EC 3.2.1.113
   (alpha-D-mannosyl)8-beta-D-mannosyl-diacetylchitobiosyl-L-asparagine (protein) + H2O → (alpha-D-mannosyl)7-beta-D-mannosyl-diacetylchitobiosyl-L-asparagine, isoform B (protein) + mannose  (endoplasmic reticulum)
   Genes: MAN1A1 or MAN1C1 or MAN1B1 or MAN1A2

56. Dolichyl-diphosphate phosphohydrolase, EC 3.6.1.43
   dolichyl-diphosphate + H2O → dolichyl-phosphate + H+ + Pi  (endoplasmic reticulum)
   Genes: DOLPP1

57. dolichyl-D-glucosyl-phosphate hydrolysis
   dolichyl-D-glucosyl-phosphate + H2O → dolichyl-phosphate + glucose + H+  (endoplasmic reticulum)

58. dolichyl-phosphate N-acetylglucosaminephosphotransferase (dolichyl-phosphate), EC 2.7.8.15
   dolichyl-phosphate + UDP-N-acetylglucosamine → N-acetyl-D-glucosaminyldiphosphodolichol + UMP  (cytosol)
   Genes: DPAGT1

59. N-acetylglucosaminyldiphosphodolichol N-acetylglucosaminyltransferase, EC 2.4.1.141
   N-acetyl-D-glucosaminyldiphosphodolichol + UDP-N-acetylglucosamine → H+ + N,N-chitobiosyldiphosphodolichol + UDP  (cytosol)
   Genes: ALG13 or ALG14

60. ALG1 chitobiosyldiphosphodolichol beta-mannosyltransferase (GDP-mannose), EC 2.4.1.142
   GDP-mannose + N,N-chitobiosyldiphosphodolichol → beta-D-mannosyldiacetylchitobiosyldiphosphodolichol + GDP + H+  (cytosol)
   Genes: ALG1

61. GDPmannose:glycolipid 1,3-alpha-D-mannosyltransferase, EC 2.4.1.132
   beta-D-mannosyldiacetylchitobiosyldiphosphodolichol + GDP-mannose → alpha-D-mannosyl-beta-D-mannosyl-diacetylchitobiosyldiphosphodolichol + GDP + H+  (cytosol)
   Genes: ALG2

62. ALG2 alpha-1,3/1,6-mannosyltransferase, EC 2.4.1.257
   alpha-D-mannosyl-beta-D-mannosyl-diacetylchitobiosyldiphosphodolichol + GDP-mannose → G00005 + GDP + H+  (cytosol)
   Genes: ALG2

63. GDP-mannose:glycolipid 1,2-alpha-D-mannosyltransferase, EC 2.4.1.131
   G00005 + GDP-mannose → G10526 + GDP + H+  (cytosol)
   Genes: ALG11

64. GDP-mannose:glycolipid 1,2-alpha-D-mannosyltransferase, EC 2.4.1.131
   G10526 + GDP-mannose → G00006 + GDP + H+  (cytosol)
   Genes: ALG11

65. GDPmannose:dolichyl-phosphate O-beta-D-mannosyltransferase, EC 2.4.1.83
   dolichyl-phosphate + GDP-mannose → dolichyl-phosphate-D-mannose + GDP  (cytosol)
   Genes: (DPM1 and DPM2 and DPM3) or ALG12

66. Dolichyl-diphosphate phosphohydrolase, EC 3.6.1.43
   dolichyl-diphosphate + H2O → dolichyl-phosphate + H+ + Pi  (cytosol)
   Genes: DOLPP1

67. ALG3 alpha-1,3-mannosyltransferase (dolichyl-phosphate-D-mannose), EC 2.4.1.258
   dolichyl-phosphate-D-mannose + G00006 → dolichyl-phosphate + G10595 + H+  (endoplasmic reticulum)
   Genes: ALG3

68. dolichyl-P-Man:Man6GlcNAc2-PP-dolichol alpha-1,2-mannosyltransferase, EC 2.4.1.259
   dolichyl-phosphate-D-mannose + G10595 → dolichyl-phosphate + G10596 + H+  (endoplasmic reticulum)
   Genes: (DPM1 and DPM2 and DPM3) or ALG9

69. dolichyl-P-Man:Man7GlcNAc2-PP-dolichol alpha-1,6-mannosyltransferase, EC 2.4.1.260
   dolichyl-phosphate-D-mannose + G10596 → dolichyl-phosphate + G10597 + H+  (endoplasmic reticulum)
   Genes: ALG12 or ALG3

70. ALG9 alpha-1,2-mannosyltransferase (dolichyl-phosphate-D-mannose), EC 2.4.1.261
   dolichyl-phosphate-D-mannose + G10597 → dolichyl-phosphate + G00007 + H+  (endoplasmic reticulum)
   Genes: ALG9

71. (alpha-D-Glucosyl)3-(alpha-D... hydrolysis
   (alpha-D-Glucosyl)3-(alpha-D-mannosyl)8-beta-D-mannosyl-diacetylchitobiosyl-L-asparagine (protein) + 4 H2O → (alpha-D-mannosyl)7-beta-D-mannosyl-diacetylchitobiosyl-L-asparagine, isoform A (protein) + 3 glucose + mannose  (Golgi apparatus)

72. (alpha-D-Glucosyl)2-(alpha-D... hydrolysis
   (alpha-D-Glucosyl)2-(alpha-D-mannosyl)8-beta-D-mannosyl-diacetylchitobiosyl-L-asparagine (protein) + 3 H2O → (alpha-D-mannosyl)7-beta-D-mannosyl-diacetylchitobiosyl-L-asparagine, isoform A (protein) + 2 glucose + mannose  (Golgi apparatus)

73. (alpha-D-Glucosyl)-(alpha-D... hydrolysis
   (alpha-D-Glucosyl)-(alpha-D-mannosyl)8-beta-D-mannosyl-diacetylchitobiosyl-L-asparagine (protein) + 2 H2O → (alpha-D-mannosyl)7-beta-D-mannosyl-diacetylchitobiosyl-L-asparagine, isoform A (protein) + glucose + mannose  (Golgi apparatus)

74. glucosyl-(alpha-D-mannosyl)7... hydrolysis
   glucosyl-(alpha-D-mannosyl)7-beta-D-mannosyl-diacetylchitobiosyl-L-asparagine, isoform C (protein) + 2 H2O → (alpha-D-mannosyl)6-beta-D-mannosyl-diacetylchitobiosyl-L-asparagine (protein) (C) + glucose + mannose  (Golgi apparatus)

75. glucosyl-(alpha-D-mannosyl)7... hydrolysis
   glucosyl-(alpha-D-mannosyl)7-beta-D-mannosyl-diacetylchitobiosyl-L-asparagine, isoform B (protein) + 2 H2O → (alpha-D-mannosyl)6-beta-D-mannosyl-diacetylchitobiosyl-L-asparagine (protein) (B2) + glucose + mannose  (Golgi apparatus)

76. glucosyl-(alpha-D-mannosyl)6... hydrolysis
   glucosyl-(alpha-D-mannosyl)6-beta-D-mannosyl-diacetylchitobiosyl-L-asparagine (protein) + 2 H2O → (alpha-D-mannosyl)5-beta-D-mannosyl-diacetylchitobiosyl-L-asparagine (protein) (B1) + glucose + mannose  (Golgi apparatus)

77. mannosyl-oligosaccharide 1,2-alpha-mannosidase, EC 3.2.1.113
   (alpha-D-mannosyl)8-beta-D-mannosyl-diacetylchitobiosyl-L-asparagine (protein) + H2O → (alpha-D-mannosyl)7-beta-D-mannosyl-diacetylchitobiosyl-L-asparagine, isoform A (protein) + mannose  (Golgi apparatus)
   Genes: MAN1A1 or MAN1C1 or MAN1B1 or MAN1A2

78. mannosyl-oligosaccharide 1,2-alpha-mannosidase, EC 3.2.1.113
   (alpha-D-mannosyl)8-beta-D-mannosyl-diacetylchitobiosyl-L-asparagine (protein) + H2O → (alpha-D-mannosyl)7-beta-D-mannosyl-diacetylchitobiosyl-L-asparagine, isoform C (protein) + mannose  (Golgi apparatus)
   Genes: MAN1A1 or MAN1C1 or MAN1B1 or MAN1A2

79. mannosyl-oligosaccharide 1,2-alpha-mannosidase, EC 3.2.1.113
   (alpha-D-mannosyl)7-beta-D-mannosyl-diacetylchitobiosyl-L-asparagine, isoform C (protein) + H2O → (alpha-D-mannosyl)6-beta-D-mannosyl-diacetylchitobiosyl-L-asparagine (protein) (C) + mannose  (Golgi apparatus)
   Genes: MAN1A1 or MAN1C1 or MAN1B1 or MAN1A2

80. mannosyl-oligosaccharide 1,2-alpha-mannosidase, EC 3.2.1.113
   (alpha-D-mannosyl)7-beta-D-mannosyl-diacetylchitobiosyl-L-asparagine, isoform B (protein) + H2O → (alpha-D-mannosyl)6-beta-D-mannosyl-diacetylchitobiosyl-L-asparagine (protein) (B1) + mannose  (Golgi apparatus)
   Genes: MAN1A1 or MAN1C1 or MAN1B1 or MAN1A2

81. mannosyl-oligosaccharide 1,2-alpha-mannosidase, EC 3.2.1.113
   (alpha-D-mannosyl)6-beta-D-mannosyl-diacetylchitobiosyl-L-asparagine (protein) (B1) + H2O → (alpha-D-mannosyl)5-beta-D-mannosyl-diacetylchitobiosyl-L-asparagine (protein) (B1) + mannose  (Golgi apparatus)
   Genes: MAN1A1 or MAN1C1 or MAN1B1 or MAN1A2

82. mannosyl-oligosaccharide 1,2-alpha-mannosidase, EC 3.2.1.113
   (alpha-D-mannosyl)7-beta-D-mannosyl-diacetylchitobiosyl-L-asparagine, isoform B (protein) + H2O → (alpha-D-mannosyl)6-beta-D-mannosyl-diacetylchitobiosyl-L-asparagine (protein) (B2) + mannose  (Golgi apparatus)
   Genes: MAN1A1 or MAN1C1 or MAN1B1 or MAN1A2

83. alpha-L-fucosidase (PA6), EC 3.2.1.51
   H2O + PA6 → 6-deoxy-L-galactose + de-Fuc form of PA6  (extracellular)
   Genes: FUCA2 or FUCA1

84. alpha-L-fucosidase (PA6), EC 3.2.1.51
   H2O + PA6 → 6-deoxy-L-galactose + de-Fuc form of PA6  (lysosome)
   Genes: FUCA2 or FUCA1

85. aspartylglucosaminidase (de-Fuc form of PA6), EC 3.5.1.26
   de-Fuc form of PA6 + H2O → [protein]-L-asparagine + de-Fuc form of PA6 (wo peptide linkage)  (lysosome)
   Genes: AGA

86. endo-beta-N-acetylglucosaminidase (de-Fuc form of PA6 (wo peptide linkage)), EC 3.2.1.96
   de-Fuc form of PA6 (wo peptide linkage) + H2O → de-Fuc, GlcNAc removed PA6 (wo peptide linkage) + N-acetylglucosamine  (lysosome)
   Genes: ENGASE

87. carboxypeptidase C (de-Fuc, GlcNAc removed PA6 (wo peptide linkage)), EC 3.4.16.5, 3.2.1.18, 3.2.1.23
   de-Fuc, GlcNAc removed PA6 (wo peptide linkage) + 2 H2O → l2n2m2mn + 2 N-acetylneuraminate  (lysosome)
   Genes: CTSA or NEU2 or NEU3 or GLB1 or NEU4 or NEU1

88. N-acetylgalactosamine-6-sulfatase (l2n2m2mn), EC 3.1.6.4, 3.2.1.18, 3.2.1.23, 3.4.16.5
   2 H2O + l2n2m2mn → 2 galactose + n2m2mn  (lysosome)
   Genes: CTSA and GALNS and GLB1 and NEU1

89. beta-N-acetylhexosaminidase (n2m2mn), EC 3.2.1.52
   2 H2O + n2m2mn → (alpha-D-mannosyl)2-beta-D-mannosyl-N-acetylglucosamine + 2 N-acetylglucosamine  (lysosome)
   Genes: HEXB or HEXD or HEXA

90. alpha-mannosidase ((alpha-D-mannosyl)2-beta-D-mannosyl-N-acetylglucosamine), EC 3.2.1.24
   (alpha-D-mannosyl)2-beta-D-mannosyl-N-acetylglucosamine + 2 H2O → beta-1,4-mannose-N-acetylglucosamine + 2 mannose  (lysosome)
   Genes: MAN2B2 or MAN2B1 or MAN2C1

91. mannosidase beta (beta-1,4-mannose-N-acetylglucosamine), EC 3.2.1.25
   beta-1,4-mannose-N-acetylglucosamine + H2O → mannose + N-acetylglucosamine  (lysosome)
   Genes: MANBA

92. aspartylglucosaminidase (n2m2nmasn), EC 3.5.1.26
   H2O + n2m2nmasn → [protein]-L-asparagine + n2m2nm  (lysosome)
   Genes: AGA

93. endo-beta-N-acetylglucosaminidase (n2m2nm), EC 3.2.1.96
   H2O + n2m2nm → n2m2nmn + N-acetylglucosamine  (lysosome)
   Genes: ENGASE

94. beta-N-acetylhexosaminidase (n2m2nmn), EC 3.2.1.52
   3 H2O + n2m2nmn → (alpha-D-mannosyl)2-beta-D-mannosyl-N-acetylglucosamine + 3 N-acetylglucosamine  (lysosome)
   Genes: HEXB or HEXD

95. tetrahydrofolate synthase (farnesyl-PP), EC 6.3.2.17
   farnesyl-PP + isopentenyl-pPP → PPi + trans,trans,cis-geranyl-geranyl-pp  (cytosol)